Thiamine metabolism in Meiothermus ruber (strain ATCC 35948 / DSM 1279 / VKM B-1258 / 21)
Subsystem of Path2Models BMID000000140705, a genome-scale metabolic model of Meiothermus ruber (strain ATCC 35948 / DSM 1279 / VKM B-1258 / 21). It holds 13 reactions and 11 genes.
The model assigns no subsystems; reactions are grouped by the KEGG pathway of their KEGG reaction, so a group may be only a fragment of its pathway. Arrows are two-way because the pipeline did not curate directions.

1. ATP:thiamine-diphosphate phosphotransferase, EC 2.7.4.15, 2.7.6.2
   Thiamin triphosphate + ADP <=> ATP + Thiamine diphosphate  (intracellular)
   Genes: Mrub_0683
   KEGG R00616

2. ATP:thiamine diphosphotransferase, EC 2.7.6.2
   H(+) + AMP + Thiamine diphosphate <=> ATP + Thiamine  (intracellular)
   Genes: Mrub_0683
   KEGG R00619

3. Thiamin-triphosphate phosphohydrolase, EC 3.6.1.28
   Thiamin triphosphate + H2O <=> H(+) + Thiamine diphosphate + phosphate  (intracellular)
   Genes: Mrub_0683
   KEGG R00618

4. ATP:thiamin-phosphate phosphotransferase, EC 2.7.4.16
   ATP + thiamine(1+) monophosphate(2-) <=> ADP + Thiamine diphosphate  (intracellular)
   KEGG R00617

5. glycine oxidase, EC 1.4.3.19
   2-iminoacetate <=> glycine  (intracellular)
   Genes: Mrub_2044
   KEGG R07463

6. L-cysteine:[ThiI] sulfurtransferase, EC 2.8.1.7
   L-cysteine zwitterion + [Enzyme]-cysteine <=> L-alanine zwitterion + [Enzyme]-S-sulfanylcysteine  (intracellular)
   Genes: Mrub_1593 or Mrub_2314
   KEGG R07460

7. ATP:4-amino-2-methyl-5-phosphomethylpyrimidine phosphotransferase, EC 2.7.4.7
   2-Methyl-4-amino-5-hydroxymethylpyrimidine diphosphate + ADP <=> ATP + 4-amino-2-methyl-5-phosphonatomethylpyrimidine(2-)  (intracellular)
   Genes: Mrub_2046 or MetaCyc_GI6U_2090_MONOMER
   KEGG R04509

8. ATP:4-amino-5-hydroxymethyl-2-methylpyrimidine 5-phosphotransferase, EC 2.7.1.49
   H(+) + ADP + 4-amino-2-methyl-5-phosphonatomethylpyrimidine(2-) <=> ATP + 4-amino-5-hydroxymethyl-2-methylpyrimidine  (intracellular)
   Genes: Mrub_2046 or MetaCyc_GI6U_2090_MONOMER
   KEGG R03471

9. R03472
   4-amino-5-hydroxymethyl-2-methylpyrimidine <=> 5-amino-1-(5-phosphonato-D-ribosyl)imidazol-3-ium  (intracellular)
   Genes: Mrub_2045
   KEGG R03472

10. 2-methyl-4-amino-5-hydroxymethylpyrimidine-diphosphate:4-methyl-5-(2-phosphoethyl)-thiazole 2-methyl-4-aminopyridine-5-methenyltransferase, EC 2.5.1.3
   H(+) + 2-Methyl-4-amino-5-hydroxymethylpyrimidine diphosphate + 4-methyl-5-(2-phosphonatooxyethyl)thiazole(2-) <=> diphosphate(3-) + thiamine(1+) monophosphate(2-)  (intracellular)
   Genes: Mrub_2041 or MetaCyc_GI6U_2085_MONOMER
   KEGG R03223

11. 1-Deoxy-D-xylulose-5-phosphate pyruvate-lyase (carboxylating), EC 2.2.1.7
   H(+) + pyruvate + D-glyceraldehyde 3-phosphate <=> CO(2) + 1-deoxy-D-xylulose 5-phosphate(2-)  (intracellular)
   Genes: Mrub_0017 or MetaCyc_GI6U_17_MONOMER
   KEGG R05636

12. 2-(2-carboxy-4-methylthiazol-5-yl)ethyl phosphate isomerase, EC 5.3.99.10
   2-(2-carboxy-4-methylthiazol-5-yl)ethyl phosphate <=> (R,Z)- 2-(2-carboxy-4-methylthiazol-5(2H)-ylidene)ethyl phosphate  (intracellular)
   KEGG R09977

13. ATP:4-methyl-5-(2-hydroxyethyl)-thiazole 2-phosphotransferase, EC 2.7.1.50
   H(+) + ADP + 4-methyl-5-(2-phosphonatooxyethyl)thiazole(2-) <=> ATP + 5-(2-hydroxyethyl)-4-methylthiazole  (intracellular)
   Genes: MetaCyc_GI6U_2085_MONOMER
   KEGG R04448